One subsystem of 1432_or_mb1_mdr_rdr_dp_mb2_lib_bz_fix (JorgeAEP/JorgeEspejel_MasterThesis), a genome-scale metabolic model of an organism or community that the file does not name: 56 reactions and 28 genes.
The model file names no subsystems; reactions are grouped by the subsystem or pathway that their identifiers have in BiGG, VMH, KEGG or MetaCyc, so a group may be only a fragment of its pathway.

1. Acyl-CoA dehydrogenase (octadecanoyl-CoA)
   FAD + Stearoyl-CoA (n-C18:0CoA) <-> FADH2 + Trans-Octadec-2-enoyl-CoA  (cytosol)
   Genes: KOCFGI_01892 or KOCFGI_03712 or KOCFGI_04877 or KOCFGI_05657

2. 3-cis-2-trans-enoyl-CoA isomerase, EC 5.3.3.8
   Octadecenoyl-CoA (n-C18:1CoA) <-> Trans-Octadec-2-enoyl-CoA  (cytosol)
   Genes: KOCFGI_02535 or KOCFGI_05268 or KOCFGI_05331 or KOCFGI_05759

3. 3-hydroxyacyl-CoA dehydratase (3-hydroxyoctadecanoyl-CoA), EC 4.2.1.134, 4.2.1.17
   (S)-3-Hydroxyoctadecanoyl-CoA <-> H2O + Trans-Octadec-2-enoyl-CoA  (cytosol)
   Genes: KOCFGI_02535 or KOCFGI_03580 or KOCFGI_05268 or KOCFGI_05331 or KOCFGI_05759

4. 3-cis-2-trans-enoyl-CoA isomerase, EC 5.3.3.8
   Tetradecenoyl-CoA (n-C14:1CoA) <-> Trans-Tetradec-2-enoyl-CoA  (cytosol)
   Genes: KOCFGI_02535 or KOCFGI_05268 or KOCFGI_05331 or KOCFGI_05759

5. Acyl-CoA dehydrogenase (tetradecanoyl-CoA), EC 1.3.3.6, 1.3.8.7, 1.3.8.8, 1.3.8.9, 1.3.99.-, 1.3.99.3
   FAD + Tetradecanoyl-CoA (n-C14:0CoA) <-> FADH2 + Trans-Tetradec-2-enoyl-CoA  (cytosol)
   Genes: KOCFGI_00220 or KOCFGI_01892 or KOCFGI_04877 or KOCFGI_05657

6. 3-hydroxyacyl-CoA dehydratase (3-hydroxytetradecanoyl-CoA), EC 4.2.1.17, 4.2.1.74
   (S)-3-Hydroxytetradecanoyl-CoA <-> H2O + Trans-Tetradec-2-enoyl-CoA  (cytosol)
   Genes: KOCFGI_02535 or KOCFGI_03580 or KOCFGI_05268 or KOCFGI_05331 or KOCFGI_05759

7. 3-cis-2-trans-enoyl-CoA isomerase, EC 5.3.3.8
   Hexadecenoyl-CoA (n-C16:1CoA) <-> Trans-Hexadec-2-enoyl-CoA  (cytosol)
   Genes: KOCFGI_02535 or KOCFGI_05268 or KOCFGI_05331 or KOCFGI_05759

8. Acyl-CoA dehydrogenase (hexadecanoyl-CoA), EC 1.3.3.6, 1.3.8.7, 1.3.8.8, 1.3.8.9, 1.3.99.-, 1.3.99.3
   FAD + Palmitoyl-CoA (n-C16:0CoA) <-> FADH2 + Trans-Hexadec-2-enoyl-CoA  (cytosol)
   Genes: KOCFGI_01892 or KOCFGI_03712 or KOCFGI_04877 or KOCFGI_05657

9. 3-hydroxyacyl-CoA dehydratase (3-hydroxyhexadecanoyl-CoA), EC 4.2.1.17, 4.2.1.74
   (S)-3-Hydroxyhexadecanoyl-CoA <-> H2O + Trans-Hexadec-2-enoyl-CoA  (cytosol)
   Genes: KOCFGI_02535 or KOCFGI_03580 or KOCFGI_05268 or KOCFGI_05331 or KOCFGI_05759

10. 3-ketoacyl-CoA thiolase
   3-Oxododecanoyl-CoA + CoA -> Acetyl-CoA + Decanoyl-CoA (n-C10:0CoA)  (cytosol)
   Genes: KOCFGI_05752

11. Acetyl-CoA C-acetyltransferase, EC 2.3.1.9
   2 Acetyl-CoA <-> Acetoacetyl-CoA + CoA  (cytosol)
   Genes: KOCFGI_00240 or KOCFGI_02574 or KOCFGI_03007 or KOCFGI_03711 or KOCFGI_05337

12. 3-hydroxyacyl-CoA dehydrogenase (acetoacetyl-CoA), EC 1.1.1.35
   Acetoacetyl-CoA + H+ + NADH <-> (S)-3-Hydroxybutanoyl-CoA + NAD+  (cytosol)
   Genes: KOCFGI_02896

13. 3-hydroxyacyl-CoA dehydratase (3-hydroxybutanoyl-CoA), EC 4.2.1.150, 4.2.1.17, 4.2.1.55
   (S)-3-Hydroxybutanoyl-CoA <-> Crotonoyl-CoA + H2O  (cytosol)
   Genes: KOCFGI_02535 or KOCFGI_03580 or KOCFGI_05268 or KOCFGI_05331 or KOCFGI_05759

14. Acyl-CoA dehydrogenase (butanoyl-CoA)
   Crotonoyl-CoA + FADH2 -> Butanoyl-CoA + FAD  (cytosol)
   Genes: KOCFGI_04934

15. Acetyl-CoA C-acyltransferase (butanoyl-CoA) (r), EC 2.3.1.16, 2.3.1.9
   Acetyl-CoA + Butanoyl-CoA <-> 3-Oxohexanoyl-CoA + CoA  (cytosol)
   Genes: KOCFGI_03711

16. 3-ketoacyl-CoA thiolase
   3-Oxohexanoyl-CoA + CoA -> Acetyl-CoA + Butanoyl-CoA  (cytosol)
   Genes: KOCFGI_05752

17. Acetyl-CoA C-acyltransferase (hexanoyl-CoA) (r), EC 2.3.1.9
   Acetyl-CoA + Hexanoyl-CoA (n-C6:0CoA) <-> 3-Oxooctanoyl-CoA + CoA  (cytosol)
   Genes: KOCFGI_03711

18. 3-ketoacyl-CoA thiolase
   3-Oxooctanoyl-CoA + CoA -> Acetyl-CoA + Hexanoyl-CoA (n-C6:0CoA)  (cytosol)
   Genes: KOCFGI_05752

19. Acetyl-CoA C-acyltransferase (octanoyl-CoA) (r), EC 2.3.1.16, 2.3.1.9
   Acetyl-CoA + Octanoyl-CoA (n-C8:0CoA) <-> 3-Oxodecanoyl-CoA + CoA  (cytosol)
   Genes: KOCFGI_03711

20. 3-ketoacyl-CoA thiolase
   3-Oxodecanoyl-CoA + CoA -> Acetyl-CoA + Octanoyl-CoA (n-C8:0CoA)  (cytosol)
   Genes: KOCFGI_05752

21. Acetyl-CoA C-acyltransferase (decanoyl-CoA) (r), EC 2.3.1.9
   Acetyl-CoA + Decanoyl-CoA (n-C10:0CoA) <-> 3-Oxododecanoyl-CoA + CoA  (cytosol)
   Genes: KOCFGI_00240 or KOCFGI_03711

22. 3-hydroxyacyl-CoA dehydrogenase (3-oxododecanoyl-CoA), EC 1.1.1.211, 1.1.1.35
   3-Oxododecanoyl-CoA + H+ + NADH <-> (S)-3-Hydroxydodecanoyl-CoA + NAD+  (cytosol)
   Genes: KOCFGI_02896

23. 3-hydroxyacyl-CoA dehydratase (3-hydroxydodecanoyl-CoA), EC 4.2.1.17, 4.2.1.74
   (S)-3-Hydroxydodecanoyl-CoA <-> Trans-Dodec-2-enoyl-CoA + H2O  (cytosol)
   Genes: KOCFGI_02535 or KOCFGI_03580 or KOCFGI_05268 or KOCFGI_05331 or KOCFGI_05759

24. Acyl-CoA dehydrogenase (dodecanoyl-CoA), EC 1.3.3.6, 1.3.8.7, 1.3.8.8, 1.3.99.-, 1.3.99.3
   Dodecanoyl-CoA (n-C12:0CoA) + FAD <-> Trans-Dodec-2-enoyl-CoA + FADH2  (cytosol)
   Genes: KOCFGI_00220 or KOCFGI_01892 or KOCFGI_04877 or KOCFGI_05657

25. 3-hydroxyacyl-CoA dehydrogenase (3-oxododecanoyl-CoA), EC 1.1.1.211, 1.1.1.35
   (S)-3-Hydroxydodecanoyl-CoA + NAD+ -> 3-Oxododecanoyl-CoA + H+ + NADH  (cytosol)
   Genes: KOCFGI_05751

26. Acetyl-CoA C-acyltransferase (dodecanoyl-CoA) (r), EC 2.3.1.16, 2.3.1.9
   Acetyl-CoA + Dodecanoyl-CoA (n-C12:0CoA) <-> 3-Oxotetradecanoyl-CoA + CoA  (cytosol)
   Genes: KOCFGI_03711

27. 3-ketoacyl-CoA thiolase
   3-Oxotetradecanoyl-CoA + CoA -> Acetyl-CoA + Dodecanoyl-CoA (n-C12:0CoA)  (cytosol)
   Genes: KOCFGI_05752

28. Acetyl-CoA C-acyltransferase (tetradecanoyl-CoA) (r), EC 2.3.1.155, 2.3.1.16, 2.3.1.9
   Acetyl-CoA + Tetradecanoyl-CoA (n-C14:0CoA) <-> 3-Oxohexadecanoyl-CoA + CoA  (cytosol)
   Genes: KOCFGI_03711

29. 3-ketoacyl-CoA thiolase
   3-Oxohexadecanoyl-CoA + CoA -> Acetyl-CoA + Tetradecanoyl-CoA (n-C14:0CoA)  (cytosol)
   Genes: KOCFGI_05752

30. Acetyl-CoA acyltransferase (hexadecanoyl-CoA), (r)
   3-Oxooctadecanoyl-CoA + CoA <-> Acetyl-CoA + Palmitoyl-CoA (n-C16:0CoA)  (cytosol)
   Genes: KOCFGI_03711 or KOCFGI_05752

31. Acetyl-CoA carboxylase, EC 6.4.1.2
   Acetyl-CoA + ATP + Bicarbonate -> ADP + H+ + Malonyl CoA + Phosphate  (cytosol)
   Genes: KOCFGI_00035 or KOCFGI_00876 or KOCFGI_00877 or KOCFGI_03228 or KOCFGI_04120 or (KOCFGI_00034 and KOCFGI_00035) or (KOCFGI_00035 and KOCFGI_00877) or (KOCFGI_00876 and KOCFGI_00877) or (KOCFGI_00876 and KOCFGI_03228) or (KOCFGI_00876 and KOCFGI_04120) or (KOCFGI_00877 and KOCFGI_03228) or (KOCFGI_00877 and KOCFGI_04120) or (KOCFGI_03228 and KOCFGI_04120) or (KOCFGI_00035 and KOCFGI_00877 and KOCFGI_02858) or (KOCFGI_00816 and KOCFGI_00876 and KOCFGI_02858) or (KOCFGI_00876 and KOCFGI_00877 and KOCFGI_02858) or (KOCFGI_00876 and KOCFGI_02858 and KOCFGI_03228) or (KOCFGI_00876 and KOCFGI_00877 and KOCFGI_02858 and KOCFGI_03228)

32. Acetyl-CoA:oxalate CoA-transferase
   Acetyl-CoA + Oxalate <-> Acetate + Oxalyl-CoA  (cytosol)
   Genes: KOCFGI_05666

33. Acetyl-CoA C-acyltransferase (3-oxovaleryl-CoA)
   Acetyl-CoA + Propanoyl-CoA <-> 3-Ocopentanoyl-CoA + CoA  (cytosol)
   Genes: KOCFGI_03711 or KOCFGI_05752

34. 3-hydroxyacyl-CoA dehydrogenase (3-hydroxyacyl-CoA dehydrogenase (3-oxovaleryl-CoA))
   3-Ocopentanoyl-CoA + H+ + NADH <-> 3-Hydroxypentoyl-CoA + NAD+  (cytosol)
   Genes: KOCFGI_02896 or KOCFGI_05751

35. 3-hydroxyacyl-CoA dehydratase (3-hydroxypentanoyl-CoA)
   3-Hydroxypentoyl-CoA <-> H2O + Pent-2-enoyl-CoA  (cytosol)
   Genes: KOCFGI_02535 or KOCFGI_03580 or KOCFGI_05268 or KOCFGI_05331 or KOCFGI_05759

36. 3-hydroxyacyl-CoA dehydrogenase (3-oxohexadecanoyl-CoA), EC 1.1.1.211, 1.1.1.35
   3-Oxohexadecanoyl-CoA + H+ + NADH <-> (S)-3-Hydroxyhexadecanoyl-CoA + NAD+  (cytosol)
   Genes: KOCFGI_02896

37. 3-hydroxyacyl-CoA dehydrogenase (3-oxohexadecanoyl-CoA), EC 1.1.1.211, 1.1.1.35
   (S)-3-Hydroxyhexadecanoyl-CoA + NAD+ -> 3-Oxohexadecanoyl-CoA + H+ + NADH  (cytosol)
   Genes: KOCFGI_05751

38. 3-hydroxyacyl-CoA dehydrogenase (3-oxotetradecanoyl-CoA), EC 1.1.1.211, 1.1.1.35
   3-Oxotetradecanoyl-CoA + H+ + NADH <-> (S)-3-Hydroxytetradecanoyl-CoA + NAD+  (cytosol)
   Genes: KOCFGI_02896

39. 3-hydroxyacyl-CoA dehydrogenase (3-oxotetradecanoyl-CoA), EC 1.1.1.211, 1.1.1.35
   (S)-3-Hydroxytetradecanoyl-CoA + NAD+ -> 3-Oxotetradecanoyl-CoA + H+ + NADH  (cytosol)
   Genes: KOCFGI_05751

40. Acyl-CoA dehydrogenase (octanoyl-CoA), EC 1.3.3.6, 1.3.8.7, 1.3.8.8, 1.3.99.-, 1.3.99.3
   FAD + Octanoyl-CoA (n-C8:0CoA) <-> FADH2 + Trans-Oct-2-enoyl-CoA  (cytosol)
   Genes: KOCFGI_00220 or KOCFGI_01892 or KOCFGI_04877 or KOCFGI_05657

41. 3-hydroxyacyl-CoA dehydratase (3-hydroxyoctanoyl-CoA), EC 4.2.1.17, 4.2.1.74
   (S)-3-Hydroxyoctanoyl-CoA <-> H2O + Trans-Oct-2-enoyl-CoA  (cytosol)
   Genes: KOCFGI_02535 or KOCFGI_03580 or KOCFGI_05268 or KOCFGI_05331 or KOCFGI_05759

42. 3-hydroxyacyl-CoA dehydrogenase (3-oxodecanoyl-CoA), EC 1.1.1.211, 1.1.1.35
   3-Oxodecanoyl-CoA + H+ + NADH <-> (S)-3-Hydroxydecanoyl-CoA + NAD+  (cytosol)
   Genes: KOCFGI_02896

43. 3-hydroxyacyl-CoA dehydratase (3-hydroxydecanoyl-CoA), EC 4.2.1.17, 4.2.1.74
   (S)-3-Hydroxydecanoyl-CoA <-> Trans-Dec-2-enoyl-CoA + H2O  (cytosol)
   Genes: KOCFGI_02535 or KOCFGI_03580 or KOCFGI_05268 or KOCFGI_05331 or KOCFGI_05759

44. Acyl-CoA dehydrogenase (decanoyl-CoA), EC 1.3.99.3
   Decanoyl-CoA (n-C10:0CoA) + FAD <-> Trans-Dec-2-enoyl-CoA + FADH2  (cytosol)
   Genes: KOCFGI_00220 or KOCFGI_01892 or KOCFGI_04877 or KOCFGI_05657

45. 3-hydroxyacyl-CoA dehydrogenase (3-oxodecanoyl-CoA), EC 1.1.1.211, 1.1.1.35
   (S)-3-Hydroxydecanoyl-CoA + NAD+ -> 3-Oxodecanoyl-CoA + H+ + NADH  (cytosol)
   Genes: KOCFGI_05751

46. Acyl-CoA dehydrogenase (hexanoyl-CoA), EC 1.3.99.3
   FAD + Hexanoyl-CoA (n-C6:0CoA) <-> FADH2 + Trans-Hex-2-enoyl-CoA  (cytosol)
   Genes: KOCFGI_00220 or KOCFGI_01892 or KOCFGI_04877 or KOCFGI_05657

47. 3-hydroxyacyl-CoA dehydratase (3-hydroxyhexanoyl-CoA), EC 4.2.1.17, 4.2.1.74
   (S)-3-Hydroxyhexanoyl-CoA <-> H2O + Trans-Hex-2-enoyl-CoA  (cytosol)
   Genes: KOCFGI_02535 or KOCFGI_03580 or KOCFGI_05268 or KOCFGI_05331 or KOCFGI_05759

48. 3-hydroxyacyl-CoA dehydrogenase (3-oxooctanoyl-CoA), EC 1.1.1.211, 1.1.1.35
   3-Oxooctanoyl-CoA + H+ + NADH <-> (S)-3-Hydroxyoctanoyl-CoA + NAD+  (cytosol)
   Genes: KOCFGI_02896

49. 3-hydroxyacyl-CoA dehydrogenase (3-oxooctanoyl-CoA), EC 1.1.1.211, 1.1.1.35
   (S)-3-Hydroxyoctanoyl-CoA + NAD+ -> 3-Oxooctanoyl-CoA + H+ + NADH  (cytosol)
   Genes: KOCFGI_05751

50. Acyl-CoA dehydrogenase (butanoyl-CoA), EC 1.3.3.6, 1.3.8.1, 1.3.8.7, 1.3.99.-, 1.3.99.3
   Butanoyl-CoA + FAD -> Crotonoyl-CoA + FADH2  (cytosol)
   Genes: KOCFGI_01892 or KOCFGI_04877 or KOCFGI_05657

51. 3-hydroxyacyl-CoA dehydrogenase (3-oxohexanoyl-CoA), EC 1.1.1.211, 1.1.1.35
   3-Oxohexanoyl-CoA + H+ + NADH <-> (S)-3-Hydroxyhexanoyl-CoA + NAD+  (cytosol)
   Genes: KOCFGI_02896

52. 3-hydroxyacyl-CoA dehydrogenase (3-oxohexanoyl-CoA), EC 1.1.1.211, 1.1.1.35
   (S)-3-Hydroxyhexanoyl-CoA + NAD+ -> 3-Oxohexanoyl-CoA + H+ + NADH  (cytosol)
   Genes: KOCFGI_05751

53. 3-hydroxyacyl-CoA dehydrogenase (acetoacetyl-CoA), EC 1.1.1.35
   (S)-3-Hydroxybutanoyl-CoA + NAD+ -> Acetoacetyl-CoA + H+ + NADH  (cytosol)
   Genes: KOCFGI_02896 or KOCFGI_05751

54. 3-ketoacyl-CoA thiolase, EC 2.3.1.9
   Acetoacetyl-CoA + CoA -> 2 Acetyl-CoA  (cytosol)
   Genes: KOCFGI_05752

55. 3-hydroxyacyl-CoA dehydrogenase (3-oxooctadecanoyl-CoA), peroxisomal, EC 1.1.1.35
   3-Oxooctadecanoyl-CoA + H+ + NADH <-> (S)-3-Hydroxyoctadecanoyl-CoA + NAD+  (cytosol)
   Genes: KOCFGI_02896

56. 3-hydroxyacyl-CoA dehydrogenase (3-oxooctadecanoyl-CoA), EC 1.1.1.35
   (S)-3-Hydroxyoctadecanoyl-CoA + NAD+ -> 3-Oxooctadecanoyl-CoA + H+ + NADH  (cytosol)
   Genes: KOCFGI_03580

Subsystem: Membrane Lipid Metabolism